One subsystem of AGORA2 Lactococcus lactis subsp cremoris A76, a genome-scale metabolic model of Lactococcus lactis subsp cremoris A76, version 2.01: 15 reactions and 21 genes.
Reactions are grouped by the subsystem they have in other AGORA2 strains.

1. acetate kinase, EC 2.7.2.1
   Acetate + ATP ⇌ Acetyl phosphate + ADP  (cytoplasm)
   Genes: LLH_RS11090 or LLH_RS11095

2. phosphotransacetylase, EC 2.3.1.8
   Acetyl-CoA + phosphate ⇌ Acetyl phosphate + CoA  (cytoplasm)
   Genes: LLH_RS04020

3. acetoin dehydrogenase, EC 1.1.1.5
   (R)-Acetoin + NAD+ → Diacetyl + H+ + NADH  (cytoplasm)
   Genes: LLH_RS01865 or LLH_RS07735

4. alcohol dehydrogenase (glycerol), EC 1.1.1.1
   D-Glyceraldehyde + H+ + NADH ⇌ Glycerol + NAD+  (cytoplasm)
   Genes: LLH_RS03010

5. Dihydroxyacetone phosphotransferase, EC 2.7.1.121
   glycerone + Phosphoenolpyruvate → Dihydroxyacetone phosphate + Pyruvate  (cytoplasm)
   Genes: LLH_RS01475 or LLH_RS01475 or LLH_RS01470 or LLH_RS01465

6. D-Lactate Dehydrogenase, EC 1.1.1.28
   D-lactate + NAD+ ⇌ H+ + NADH + Pyruvate  (cytoplasm)
   Genes: LLH_RS13245 or LLH_RS12895

7. pyruvate formate lyase, EC 2.3.1.54
   CoA + Pyruvate → Acetyl-CoA + Formate  (cytoplasm)
   Genes: LLH_RS09085 or LLH_RS02955

8. Acetyl-CoA:carbon-dioxide ligase (ADP-forming), EC 6.4.1.2
   Acetyl-CoA + Carboxybiotin-carboxyl-carrier protein → Holocarboxylase (biotin covalent bound to Lys residue of apoC) + Malonyl-CoA  (cytoplasm)
   Genes: LLH_RS08435 and LLH_RS08430

9. Pyruvate-flavodoxin oxidoreductase (EC 1.2.7.-), EC 1.2.7.1
   Acetyl-CoA + CO2 + Reduced ferredoxin ⇌ CoA + Oxidized ferredoxin + H+ + Pyruvate  (cytoplasm)
   Genes: LLH_RS02430

10. Hydroxyacylglutathione Hydrolase, EC 3.1.2.6
   H2O + (R)-S-lactoylglutathionate(1-) → Reduced glutathione + H+ + D-lactate  (cytoplasm)
   Genes: LLH_RS09790

11. D-Lactate dehydrogenase irreversible, EC 1.1.2.4, 1.1.2.5
   2 Ferricytochrome c + D-lactate → 2 Ferrocytochrome C + 2 H+ + Pyruvate  (cytoplasm)
   Genes: LLH_RS12895 or LLH_RS13245

12. D-lactate dehydrogenase, EC 1.1.2.4
   D-lactate + Ubiquinone-8 → Pyruvate + Ubiquinol-8  (cytoplasm)
   Genes: LLH_RS13245 or LLH_RS12895

13. L-Lactate dehydrogenase, irreversible
   2 Ferricytochrome c + L-lactate → 2 Ferrocytochrome C + 2 H+ + Pyruvate  (cytoplasm)
   Genes: LLH_RS02160 or LLH_RS09945 or LLH_RS06945 or LLH_RS05940

14. L-Lactate dehydrogenase (ubiquinone), EC 1.1.2.3
   L-lactate + Ubiquinone-8 → Pyruvate + Ubiquinol-8  (cytoplasm)
   Genes: LLH_RS02160 or LLH_RS09945 or LLH_RS05940 or LLH_RS06945

15. L-Lactate dehydrogenase (menaquinone), EC 1.1.2.3
   L-lactate + Menaquinone 8 → Menaquinol 8 + Pyruvate  (cytoplasm)
   Genes: LLH_RS02160 or LLH_RS06945 or LLH_RS05940 or LLH_RS09945

Genes: LLH_RS08435, LLH_RS08430, LLH_RS11090, LLH_RS11095, LLH_RS01865, LLH_RS07735, LLH_RS03010, LLH_RS01475, LLH_RS01470, LLH_RS01465, LLH_RS12895, LLH_RS13245, LLH_RS09790, LLH_RS02160, LLH_RS09945, LLH_RS06945, LLH_RS05940, LLH_RS09085, LLH_RS02955, LLH_RS02430, LLH_RS04020

Subsystem: Pyruvate metabolism